One subsystem of Gut microbiome atlas model msp_0659, a genome-scale metabolic model of Caecibacter massiliensis == Megasphaera hexanoica (metagenomic species pangenome msp_0659): 155 reactions.
The model file names no subsystems; reactions are grouped by the subsystem or pathway that their identifiers have in BiGG, VMH, KEGG or MetaCyc, so a group may be only a fragment of its pathway.

1. t_Cl
   Cl- [boundary] ⇌ Cl- [cytosol]

2. t_Sulfate
   Sulfate [boundary] ⇌ Sulfate [cytosol]

3. t_Cu2+
   Cu2+ [boundary] ⇌ Cu2+ [cytosol]

4. t_Mg
   Mg [boundary] ⇌ Mg [cytosol]

5. t_Ca2+
   Ca2+ [boundary] ⇌ Ca2+ [cytosol]

6. t_NH3
   NH3 [boundary] ⇌ NH3 [cytosol]

7. t_H2O
   H2O [boundary] ⇌ H2O [cytosol]

8. t_Biomass
   Biomass [boundary] ⇌ Biomass [cytosol]

9. t_Butyrate
   Butyrate [boundary] ⇌ Butyrate [cytosol]

10. t_D-Lactate
   D-Lactate [boundary] ⇌ D-Lactate [cytosol]

11. t_Ethanol
   Ethanol [boundary] ⇌ Ethanol [cytosol]

12. t_Formate
   Formate [boundary] ⇌ Formate [cytosol]

13. t_H2
   H2 [boundary] ⇌ H2 [cytosol]

14. t_L-Lactate
   L-Lactate [boundary] ⇌ L-Lactate [cytosol]

15. t_Nitrite
   Nitrite [boundary] ⇌ Nitrite [cytosol]

16. t_Phosphate
   Phosphate [boundary] ⇌ Phosphate [cytosol]

17. t_Propionate
   Propionate [boundary] ⇌ Propionate [cytosol]

18. t_O2
   O2 [boundary] ⇌ O2 [cytosol]

19. t_D-Glucose
   D-Glucose [boundary] ⇌ D-Glucose [cytosol]

20. t_CO2
   CO2 [boundary] ⇌ CO2 [cytosol]

21. t_Acetate
   Acetate [boundary] ⇌ Acetate [cytosol]

22. t_Succinate
   Succinate [boundary] ⇌ Succinate [cytosol]

23. t_(S,S)-2,3-Butanediol
   (S,S)-2,3-Butanediol [boundary] ⇌ (S,S)-2,3-Butanediol [cytosol]

24. t_BDOH
   BDOH [boundary] ⇌ BDOH [cytosol]

25. t_H2S
   H2S [boundary] ⇌ H2S [cytosol]

26. t_Fe2
   Fe2+ [boundary] ⇌ Fe2+ [cytosol]

27. t_fe3
   fe3 [boundary] ⇌ fe3 [cytosol]

28. t_Acetaldehyde
   Acetaldehyde [boundary] ⇌ Acetaldehyde [cytosol]

29. t_Adenosine
   Adenosine [boundary] ⇌ Adenosine [cytosol]

30. t_AMP
   AMP [boundary] ⇌ AMP [cytosol]

31. t_Amylotriose
   Amylotriose [boundary] ⇌ Amylotriose [cytosol]

32. t_BIOT
   BIOT [boundary] ⇌ BIOT [cytosol]

33. t_Cytidine
   Cytidine [boundary] ⇌ Cytidine [cytosol]

34. t_Cytosine
   Cytosine [boundary] ⇌ Cytosine [cytosol]

35. t_DAlanine
   D-Alanine [boundary] ⇌ D-Alanine [cytosol]

36. t_Deoxyadenosine
   Deoxyadenosine [boundary] ⇌ Deoxyadenosine [cytosol]

37. t_Deoxycytidine
   Deoxycytidine [boundary] ⇌ Deoxycytidine [cytosol]

38. t_Deoxyguanosine
   Deoxyguanosine [boundary] ⇌ Deoxyguanosine [cytosol]

39. t_Deoxyinosine
   Deoxyinosine [boundary] ⇌ Deoxyinosine [cytosol]

40. t_Deoxyuridine
   Deoxyuridine [boundary] ⇌ Deoxyuridine [cytosol]

41. t_DRibose
   D-Ribose [boundary] ⇌ D-Ribose [cytosol]

42. t_GLUM
   GLUM [boundary] ⇌ GLUM [cytosol]

43. t_Glycerol
   Glycerol [boundary] ⇌ Glycerol [cytosol]

44. t_GSH
   GSH [boundary] ⇌ GSH [cytosol]

45. t_Guanine
   Guanine [boundary] ⇌ Guanine [cytosol]

46. t_H2S2O3
   H2S2O3 [boundary] ⇌ H2S2O3 [cytosol]

47. t_Heme
   Heme [boundary] ⇌ Heme [cytosol]

48. t_Homocysteine
   Homocysteine [boundary] ⇌ Homocysteine [cytosol]

49. t_HYXN
   HYXN [boundary] ⇌ HYXN [cytosol]

50. t_Inosine
   Inosine [boundary] ⇌ Inosine [cytosol]

51. t_LACT
   LACT [boundary] ⇌ LACT [cytosol]

52. t_LAlanine
   L-Alanine [boundary] ⇌ L-Alanine [cytosol]

53. t_LArginine
   L-Arginine [boundary] ⇌ L-Arginine [cytosol]

54. t_LAsparagine
   L-Asparagine [boundary] ⇌ L-Asparagine [cytosol]

55. t_LAspartate
   L-Aspartate [boundary] ⇌ L-Aspartate [cytosol]

56. t_LCysteine
   L-Cysteine [boundary] ⇌ L-Cysteine [cytosol]

57. t_LGlutamate
   L-Glutamate [boundary] ⇌ L-Glutamate [cytosol]

58. t_LGlutamine
   L-Glutamine [boundary] ⇌ L-Glutamine [cytosol]

59. t_LHistidine
   L-Histidine [boundary] ⇌ L-Histidine [cytosol]

60. t_LInositol
   L-Inositol [boundary] ⇌ L-Inositol [cytosol]

61. t_LIsoleucine
   L-Isoleucine [boundary] ⇌ L-Isoleucine [cytosol]

62. t_LLeucine
   L-Leucine [boundary] ⇌ L-Leucine [cytosol]

63. t_LLysine
   L-Lysine [boundary] ⇌ L-Lysine [cytosol]

64. t_LMethionine
   L-Methionine [boundary] ⇌ L-Methionine [cytosol]

65. t_LPhenylalanine
   L-Phenylalanine [boundary] ⇌ L-Phenylalanine [cytosol]

66. t_LThreonine
   L-Threonine [boundary] ⇌ L-Threonine [cytosol]

67. t_LTryptophan
   L-Tryptophan [boundary] ⇌ L-Tryptophan [cytosol]

68. t_LTyrosine
   L-Tyrosine [boundary] ⇌ L-Tyrosine [cytosol]

69. t_LValine
   L-Valine [boundary] ⇌ L-Valine [cytosol]

70. t_Maltose
   Maltose [boundary] ⇌ Maltose [cytosol]

71. t_Niacin
   Niacin [boundary] ⇌ Niacin [cytosol]

72. t_Ornithine
   Ornithine [boundary] ⇌ Ornithine [cytosol]

73. t_PPi
   PPi [boundary] ⇌ PPi [cytosol]

74. t_Pyridoxol
   Pyridoxol [boundary] ⇌ Pyridoxol [cytosol]

75. t_XAN
   XAN [boundary] ⇌ XAN [cytosol]

76. t_1,3Propanediol
   1,3-Propanediol [boundary] ⇌ 1,3-Propanediol [cytosol]

77. t_5Deoxyadenosine
   5'-Deoxyadenosine [boundary] ⇌ 5'-Deoxyadenosine [cytosol]

78. t_Acetoacetate
   Acetoacetate [boundary] ⇌ Acetoacetate [cytosol]

79. t_Calomide
   Calomide [boundary] ⇌ Calomide [cytosol]

80. t_Cbl
   Cbl [boundary] ⇌ Cbl [cytosol]

81. t_Citrate
   Citrate [boundary] ⇌ Citrate [cytosol]

82. t_CysGly
   Cys-Gly [boundary] ⇌ Cys-Gly [cytosol]

83. t_Dulcose
   Dulcose [boundary] ⇌ Dulcose [cytosol]

84. t_Glycine
   Glycine [boundary] ⇌ Glycine [cytosol]

85. t_Glycolaldehyde
   Glycolaldehyde [boundary] ⇌ Glycolaldehyde [cytosol]

86. t_LProline
   L-Proline [boundary] ⇌ L-Proline [cytosol]

87. t_Maltohexaose
   Maltohexaose [boundary] ⇌ Maltohexaose [cytosol]

88. t_Methanol
   Methanol [boundary] ⇌ Methanol [cytosol]

89. t_NAcetylDglucosamine
   N-Acetyl-D-glucosamine [boundary] ⇌ N-Acetyl-D-glucosamine [cytosol]

90. t_PM
   PM [boundary] ⇌ PM [cytosol]

91. t_Putrescine
   Putrescine [boundary] ⇌ Putrescine [cytosol]

92. t_Pyridoxal
   Pyridoxal [boundary] ⇌ Pyridoxal [cytosol]

93. t_Riboflavin
   Riboflavin [boundary] ⇌ Riboflavin [cytosol]

94. t_Sorbitol
   Sorbitol [boundary] ⇌ Sorbitol [cytosol]

95. t_Spermidine
   Spermidine [boundary] ⇌ Spermidine [cytosol]

96. t_Sucrose
   Sucrose [boundary] ⇌ Sucrose [cytosol]

97. t_Taurine
   Taurine [boundary] ⇌ Taurine [cytosol]

98. t_Thiamin
   Thiamin [boundary] ⇌ Thiamin [cytosol]

99. t_Thymidine
   Thymidine [boundary] ⇌ Thymidine [cytosol]

100. t_Uracil
   Uracil [boundary] ⇌ Uracil [cytosol]

101. t_Uridine
   Uridine [boundary] ⇌ Uridine [cytosol]

102. t_Mn2+
   Mn2+ [boundary] ⇌ Mn2+ [cytosol]

103. t_Formaldehyde
   Formaldehyde [boundary] ⇌ Formaldehyde [cytosol]

104. t_Fumarate
   Fumarate [boundary] ⇌ Fumarate [cytosol]

105. t_Oxidized glutathione
   Oxidized glutathione [boundary] ⇌ Oxidized glutathione [cytosol]

106. t_Adenine
   Adenine [boundary] ⇌ Adenine [cytosol]

107. t_Nicotinamide
   Nicotinamide [boundary] ⇌ Nicotinamide [cytosol]

108. t_4-Hydroxybenzoate
   4-Hydroxybenzoate [boundary] ⇌ 4-Hydroxybenzoate [cytosol]

109. t_Co2+
   Co2+ [boundary] ⇌ Co2+ [cytosol]

110. t_D-Glutamate
   D-Glutamate [boundary] ⇌ D-Glutamate [cytosol]

111. t_Chorismate
   Chorismate [boundary] ⇌ Chorismate [cytosol]

112. t_Folate
   Folate [boundary] ⇌ Folate [cytosol]

113. t_N-Acetyl-D-mannosamine
   N-Acetyl-D-mannosamine [boundary] ⇌ N-Acetyl-D-mannosamine [cytosol]

114. t_Siroheme
   Siroheme [boundary] ⇌ Siroheme [cytosol]

115. t_Selenate
   Selenate [boundary] ⇌ Selenate [cytosol]

116. t_Menaquinone 7
   Menaquinone 7 [boundary] ⇌ Menaquinone 7 [cytosol]

117. NADH dehydrogenase (menaquinone-7 & 4 protons), EC 1.6.5.3
   NADH [cytosol] + 5 H+ [cytosol] + Menaquinone 7 [cytosol] → NAD [cytosol] + mql7 [cytosol] + 4 H+ [extracellularC]

118. NADH dehydrogenase (Menaquinone 7 & 2 protons)
   NADH [cytosol] + 3 H+ [cytosol] + Menaquinone 7 [cytosol] → NAD [cytosol] + mql7 [cytosol] + 2 H+ [extracellularC]

119. t_2-Demethylmenaquinone 8
   2-Demethylmenaquinone 8 [boundary] ⇌ 2-Demethylmenaquinone 8 [cytosol]

120. NADH dehydrogenase (demethylmenaquinone-8 & 3 protons) (periplasm), EC 1.6.5.3
   NADH [cytosol] + 2-Demethylmenaquinone 8 [cytosol] + H+ [extracellularC] → NAD [cytosol] + 2-Demethylmenaquinol 8 [cytosol]

121. NADH dehydrogenase (demethylmenaquinone-8 & 2.8 protons), EC 1.6.5.3
   NADH [cytosol] + 3.8 H+ [cytosol] + 2-Demethylmenaquinone 8 [cytosol] → NAD [cytosol] + 2-Demethylmenaquinol 8 [cytosol] + 2.8 H+ [extracellularC]

122. t_Menaquinone 8
   Menaquinone 8 [boundary] ⇌ Menaquinone 8 [cytosol]

123. NADH dehydrogenase (menaquinone-8 & 3 protons) (periplasm), EC 1.6.5.3
   NADH [cytosol] + 4 H+ [cytosol] + Menaquinone 8 [cytosol] → NAD [cytosol] + Menaquinol 8 [cytosol] + 3 H+ [extracellularC]

124. NADH dehydrogenase (menaquinone-8 & 2 protons), EC 1.6.5.3
   NADH [cytosol] + 3 H+ [cytosol] + Menaquinone 8 [cytosol] → NAD [cytosol] + Menaquinol 8 [cytosol] + 2 H+ [extracellularC]

125. t_Ubiquinone-8
   Ubiquinone-8 [boundary] ⇌ Ubiquinone-8 [cytosol]

126. t_2-Oxobutyrate
   2-Oxobutyrate [boundary] ⇌ 2-Oxobutyrate [cytosol]

127. t_3MOP
   3MOP [boundary] ⇌ 3MOP [cytosol]

128. t_ABEE
   ABEE [boundary] ⇌ ABEE [cytosol]

129. t_Glycerol-3-phosphate
   Glycerol-3-phosphate [boundary] ⇌ Glycerol-3-phosphate [cytosol]

130. t_H+
   H+ [boundary] ⇌ H+ [cytosol]

131. t_indol
   indol [boundary] ⇌ indol [cytosol]

132. t_Nicotinamide ribonucleotide
   Nicotinamide ribonucleotide [boundary] ⇌ Nicotinamide ribonucleotide [cytosol]

133. t_PAN
   PAN [boundary] ⇌ PAN [cytosol]

134. t_Pyridoxal phosphate
   Pyridoxal phosphate [boundary] ⇌ Pyridoxal phosphate [cytosol]

135. t_Zn2+
   Zn2+ [boundary] ⇌ Zn2+ [cytosol]

136. t_1,2-Diacyl-sn-glycerol dioctadecanoyl
   1,2-Diacyl-sn-glycerol dioctadecanoyl [boundary] ⇌ 1,2-Diacyl-sn-glycerol dioctadecanoyl [cytosol]

137. t_meso-2,6-Diaminopimelate
   meso-2,6-Diaminopimelate [boundary] ⇌ meso-2,6-Diaminopimelate [cytosol]

138. t_L-Serine
   L-Serine [boundary] ⇌ L-Serine [cytosol]

139. t_D-Fructose
   D-Fructose [boundary] ⇌ D-Fructose [cytosol]

140. t_D-Mannose
   D-Mannose [boundary] ⇌ D-Mannose [cytosol]

141. t_Oxalate
   Oxalate [boundary] ⇌ Oxalate [cytosol]

142. t_beta D-Galactose
   beta D-Galactose [boundary] ⇌ beta D-Galactose [cytosol]

143. t_L-Fucose
   L-Fucose [boundary] ⇌ L-Fucose [cytosol]

144. t_Starch
   Starch [boundary] ⇌ Starch [cytosol]

145. t_octanoate
   octanoate [boundary] ⇌ octanoate [cytosol]

146. t_Amylose
   Amylose [boundary] ⇌ Amylose [cytosol]

147. t_Isovaleric_acid
   Isovaleric acid [boundary] ⇌ Isovaleric acid [cytosol]

148. t_H2O2
   H2O2 [boundary] ⇌ H2O2 [cytosol]

149. NADH dehydrogenase (ubiquinone-8 & 3 protons) (periplasm), EC 1.6.5.3
   NADH [cytosol] + 4 H+ [cytosol] + Ubiquinone-8 [cytosol] → NAD [cytosol] + Ubiquinol-8 [cytosol] + 3 H+ [extracellularC]

150. NADH:ubiquinone oxidoreductase, EC 1.6.5.3, 1.6.99.3
   QH2 [cytosol] → Q [cytosol] + 2 H+ [extracellularC]

151. NADH dehydrogenase (ubiquinone-8 & 4 protons), EC 1.6.5.3
   NADH [cytosol] + 5 H+ [cytosol] + Ubiquinone-8 [cytosol] → NAD [cytosol] + Ubiquinol-8 [cytosol] + 4 H+ [extracellularC]

152. NADH dehydrogenase (methylmenaquinone-7 & 4 protons), EC 1.6.5.3
   NADH [cytosol] + 5 H+ [cytosol] + methylmenaquinone 7 [cytosol] → NAD [cytosol] + methymenaquinol 7 [cytosol] + 4 H+ [extracellularC]

153. NADH dehydrogenase (ubiquinone-8 & 3.5 protons), EC 1.6.5.3
   NADH [cytosol] + 4.5 H+ [cytosol] + Ubiquinone-8 [cytosol] → NAD [cytosol] + Ubiquinol-8 [cytosol] + 3.5 H+ [extracellularC]

154. t_Sulfite
   Sulfite [boundary] ⇌ Sulfite [cytosol]

155. t_Nitrogen
   N2 [boundary] ⇌ N2 [cytosol]

Subsystem: Transport